Pathway: Metabolic pathways - Pseudoalteromonas piscicida (part 3 of 7)
KEGG pathway ppis01100
Organism: Pseudoalteromonas piscicida (Prokaryotes > Bacteria > other Gammaproteobacteria > Pseudoalteromonas)
Projected from a reference pathway through KEGG orthologs, so not all of it need apply to this organism.

Guanine ribonucleotide biosynthesis, IMP => GDP,GTP (module M00050, complete in this genome):
2. Xanthosine 5'-phosphate <=> GMP. ATP + Xanthosine 5'-phosphate + Ammonia <=> AMP + Diphosphate + GMP (R01230, EC 6.3.5.2). Catalysed by GMP synthase (glutamine-hydrolysing): B1L02_02585, B1L02_22365. Alternatively: ATP + Xanthosine 5'-phosphate + L-Glutamine + H2O <=> AMP + Diphosphate + GMP + L-Glutamate (R01231, EC 6.3.5.2). Catalysed by GMP synthase (glutamine-hydrolysing): B1L02_02585, B1L02_22365.
3. GMP <=> GDP. ATP + GMP <=> ADP + GDP (R00332, EC 2.7.4.8). Catalysed by guanylate kinase: B1L02_16545.
4. GDP <=> GTP. ATP + GDP <=> ADP + GTP (R00330, EC 2.7.4.6). Catalysed by nucleoside-diphosphate kinase: B1L02_14175.

Pyrimidine ribonucleotide biosynthesis, UMP => UDP/UTP,CDP/CTP (module M00052, complete in this genome):
1. UMP <=> UDP. ATP + UMP <=> ADP + UDP (R00158, EC 2.7.4.22). Catalysed by uridylate kinase: B1L02_05500.
2. UDP <=> UTP. ATP + UDP <=> ADP + UTP (R00156, EC 2.7.4.6). Catalysed by nucleoside-diphosphate kinase: B1L02_14175.
3. UTP <=> CTP. ATP + UTP + Ammonia <=> ADP + Orthophosphate + CTP (R00571, EC 6.3.4.2). Catalysed by CTP synthase: pyrG (B1L02_11295). Alternatively: ATP + UTP + L-Glutamine + H2O <=> ADP + Orthophosphate + CTP + L-Glutamate (R00573, EC 6.3.4.2). Catalysed by CTP synthase: pyrG.
4. CTP <=> CDP. ATP + CDP <=> ADP + CTP (R00570, EC 2.7.4.6). Catalysed by nucleoside-diphosphate kinase: B1L02_14175.

Coenzyme A biosynthesis, pantothenate => CoA (module M00120, complete in this genome):
1. Pantothenate <=> D-4'-Phosphopantothenate. ATP + Pantothenate <=> ADP + D-4'-Phosphopantothenate (R03018, EC 2.7.1.33). Catalysed by type III pantothenate kinase: B1L02_01040.
2. D-4'-Phosphopantothenate <=> (R)-4'-Phosphopantothenoyl-L-cysteine. CTP + D-4'-Phosphopantothenate + L-Cysteine <=> CMP + Diphosphate + (R)-4'-Phosphopantothenoyl-L-cysteine (R04231, EC 6.3.2.5). Catalysed by phosphopantothenoylcysteine decarboxylase / phosphopantothenate---cysteine ligase: B1L02_16660.
3. (R)-4'-Phosphopantothenoyl-L-cysteine <=> Pantetheine 4'-phosphate. (R)-4'-Phosphopantothenoyl-L-cysteine <=> Pantetheine 4'-phosphate + CO2 (R03269, EC 4.1.1.36). Catalysed by phosphopantothenoylcysteine decarboxylase / phosphopantothenate---cysteine ligase: B1L02_16660.
4. Pantetheine 4'-phosphate <=> Dephospho-CoA. ATP + Pantetheine 4'-phosphate <=> Diphosphate + Dephospho-CoA (R03035, EC 2.7.7.3). Catalysed by pantetheine-phosphate adenylyltransferase: B1L02_16390.
5. Dephospho-CoA <=> CoA. ATP + Dephospho-CoA <=> ADP + CoA (R00130, EC 2.7.1.24). Catalysed by dephospho-CoA kinase: B1L02_13195.

Biotin biosynthesis, pimeloyl-ACP/CoA => biotin (module M00123, complete in this genome):
1. Pimeloyl-[acyl-carrier protein] <=> 8-Amino-7-oxononanoate. Pimeloyl-[acyl-carrier protein] + L-Alanine <=> 8-Amino-7-oxononanoate + Acyl-carrier protein + CO2 (R10124, EC 2.3.1.47). Catalysed by 8-amino-7-oxononanoate synthase: B1L02_08510, B1L02_14950.
2. New starting compound: Pimeloyl-CoA <=> 8-Amino-7-oxononanoate. Pimeloyl-CoA + L-Alanine <=> 8-Amino-7-oxononanoate + CoA + CO2 (R03210, EC 2.3.1.47). Catalysed by 8-amino-7-oxononanoate synthase: B1L02_08510, B1L02_14950.
3. 8-Amino-7-oxononanoate <=> 7,8-Diaminononanoate. S-Adenosyl-L-methionine + 8-Amino-7-oxononanoate <=> S-Adenosyl-4-methylthio-2-oxobutanoate + 7,8-Diaminononanoate (R03231, EC 2.6.1.62). Catalysed by adenosylmethionine---8-amino-7-oxononanoate aminotransferase: B1L02_08520.
4. 7,8-Diaminononanoate <=> Dethiobiotin. ATP + 7,8-Diaminononanoate + CO2 <=> ADP + Orthophosphate + Dethiobiotin (R03182, EC 6.3.3.3). Catalysed by dethiobiotin synthetase: bioD (B1L02_08500).
5. Dethiobiotin <=> Biotin. Dethiobiotin + Sulfur donor + 2 S-Adenosyl-L-methionine + 2 e- + 2 H+ <=> Biotin + 2 L-Methionine + 2 5'-Deoxyadenosine (R01078, EC 2.8.1.6). Catalysed by biotin synthase: bioB (B1L02_08515).

UDP-ManNAc3NAcA biosynthesis, UDP-GlcNAc => UDP-ManNAc3NAcA (module M01035, complete in this genome):
1. UDP-N-acetyl-alpha-D-glucosamine <=> UDP-N-acetyl-2-amino-2-deoxy-D-glucuronate. UDP-N-acetyl-alpha-D-glucosamine + 2 NAD+ + H2O <=> UDP-N-acetyl-2-amino-2-deoxy-D-glucuronate + 2 NADH + 2 H+ (R00421, EC 1.1.1.136). Catalysed by UDP-N-acetyl-D-glucosamine/UDP-N-acetyl-D-galactosamine dehydrogenase: B1L02_14605.
2. UDP-N-acetyl-2-amino-2-deoxy-D-glucuronate <=> UDP-2-acetamido-2-deoxy-alpha-D-ribo-hex-3-uluronate. UDP-N-acetyl-2-amino-2-deoxy-D-glucuronate + NAD+ <=> UDP-2-acetamido-2-deoxy-alpha-D-ribo-hex-3-uluronate + NADH + H+ (R10140, EC 1.1.1.335). Catalysed by UDP-N-acetyl-2-amino-2-deoxyglucuronate dehydrogenase: B1L02_14600.
3. UDP-2-acetamido-2-deoxy-alpha-D-ribo-hex-3-uluronate <=> UDP-2-acetamido-3-amino-2,3-dideoxy-alpha-D-glucuronate. UDP-2-acetamido-2-deoxy-alpha-D-ribo-hex-3-uluronate + L-Glutamate <=> UDP-2-acetamido-3-amino-2,3-dideoxy-alpha-D-glucuronate + 2-Oxoglutarate (R10141, EC 2.6.1.98). Catalysed by UDP-2-acetamido-2-deoxy-ribo-hexuluronate aminotransferase: B1L02_14590.
4. UDP-2-acetamido-3-amino-2,3-dideoxy-alpha-D-glucuronate <=> UDP-2,3-diacetamido-2,3-dideoxy-alpha-D-glucuronate. Acetyl-CoA + UDP-2-acetamido-3-amino-2,3-dideoxy-alpha-D-glucuronate <=> CoA + UDP-2,3-diacetamido-2,3-dideoxy-alpha-D-glucuronate (R10100, EC 2.3.1.201). Catalysed by UDP-2-acetamido-3-amino-2,3-dideoxy-glucuronate N-acetyltransferase: B1L02_14595.
5. UDP-2,3-diacetamido-2,3-dideoxy-alpha-D-glucuronate <=> UDP-2,3-diacetamido-2,3-dideoxy-alpha-D-mannuronate (R09600, EC 5.1.3.23). Catalysed by UDP-GlcNAc3NAcA epimerase: B1L02_14620.

Adenine ribonucleotide biosynthesis, IMP => ADP,ATP (module M00049, complete in this genome):
1. IMP <=> N6-(1,2-Dicarboxyethyl)-AMP. GTP + IMP + L-Aspartate <=> GDP + Orthophosphate + N6-(1,2-Dicarboxyethyl)-AMP (R01135, EC 6.3.4.4). Catalysed by adenylosuccinate synthase: B1L02_15965.
2. N6-(1,2-Dicarboxyethyl)-AMP <=> AMP. N6-(1,2-Dicarboxyethyl)-AMP <=> Fumarate + AMP (R01083, EC 4.3.2.2). Catalysed by adenylosuccinate lyase: B1L02_09145.
3. AMP <=> ADP. ATP + AMP <=> 2 ADP (R00127, EC 2.7.4.3). Catalysed by adenylate kinase: B1L02_09640.
4. ADP <=> ATP. ATP + NDP <=> ADP + Nucleoside triphosphate (R00331, EC 2.7.4.6). Catalysed by nucleoside-diphosphate kinase: B1L02_14175.

Polyamine biosynthesis, arginine => agmatine => putrescine => spermidine (module M00133, complete in this genome):
1. L-Arginine <=> Agmatine. L-Arginine <=> Agmatine + CO2 (R00566, EC 4.1.1.19). Catalysed by arginine decarboxylase: B1L02_09385, B1L02_13555, B1L02_17480.
2. Agmatine <=> Putrescine. Agmatine + H2O <=> Putrescine + Urea (R01157, EC 3.5.3.11). Catalysed by agmatinase: speB (B1L02_09390), B1L02_19765.
3. New starting compound: S-Adenosyl-L-methionine <=> S-Adenosylmethioninamine. S-Adenosyl-L-methionine + H+ <=> S-Adenosylmethioninamine + CO2 (R00178, EC 4.1.1.50). Catalysed by S-adenosylmethionine decarboxylase: B1L02_15480.
4. S-Adenosylmethioninamine + Putrescine <=> Spermidine. S-Adenosylmethioninamine + Putrescine <=> 5'-Methylthioadenosine + Spermidine (R01920, EC 2.5.1.16). Catalysed by spermidine synthase: B1L02_03750, B1L02_17485.

CMP-KDO biosynthesis, ribulose-5P => CMP-KDO (module M00063, complete in this genome):
1. D-Ribulose 5-phosphate <=> D-Arabinose 5-phosphate. D-Arabinose 5-phosphate <=> D-Ribulose 5-phosphate (R01530, EC 5.3.1.13). Catalysed by arabinose-5-phosphate isomerase: B1L02_17000.
2. D-Arabinose 5-phosphate <=> 3-Deoxy-D-manno-octulosonate 8-phosphate. 3-Deoxy-D-manno-octulosonate 8-phosphate + Orthophosphate <=> Phosphoenolpyruvate + D-Arabinose 5-phosphate + H2O (R03254, EC 2.5.1.55). Catalysed by 2-dehydro-3-deoxyphosphooctonate aldolase (KDO 8-P synthase): B1L02_13255.
3. 3-Deoxy-D-manno-octulosonate 8-phosphate <=> 3-Deoxy-D-manno-octulosonate. 3-Deoxy-D-manno-octulosonate 8-phosphate + H2O <=> 3-Deoxy-D-manno-octulosonate + Orthophosphate (R03350, EC 3.1.3.45). Catalysed by 3-deoxy-D-manno-octulosonate 8-phosphate phosphatase (KDO 8-P phosphatase): B1L02_17005.
4. 3-Deoxy-D-manno-octulosonate <=> CMP-3-deoxy-D-manno-octulosonate. CTP + 3-Deoxy-D-manno-octulosonate <=> Diphosphate + CMP-3-deoxy-D-manno-octulosonate (R03351, EC 2.7.7.38). Catalysed by 3-deoxy-manno-octulosonate cytidylyltransferase (CMP-KDO synthetase): B1L02_07620.

Histidine degradation, histidine => N-formiminoglutamate => glutamate (module M00045, complete in this genome):
1. L-Histidine <=> Urocanate. L-Histidine <=> Urocanate + Ammonia (R01168, EC 4.3.1.3). Catalysed by histidine ammonia-lyase: B1L02_11405, hutH (B1L02_15695).
2. Urocanate <=> 4-Imidazolone-5-propanoate. 4-Imidazolone-5-propanoate <=> Urocanate + H2O (R02914, EC 4.2.1.49). Catalysed by urocanate hydratase: hutU (B1L02_15690).
3. 4-Imidazolone-5-propanoate <=> N-Formimino-L-glutamate. 4-Imidazolone-5-propanoate + H2O <=> N-Formimino-L-glutamate (R02288, EC 3.5.2.7). Catalysed by imidazolonepropionase: B1L02_15680.
4. N-Formimino-L-glutamate <=> N-Formyl-L-glutamate. Reaction R02286. No gene is listed for this step.
5. N-Formyl-L-glutamate <=> L-Glutamate. Reaction R00525. No gene is listed for this step.
- Alternative to steps 4-5: N-Formimino-L-glutamate <=> L-Glutamate. N-Formimino-L-glutamate + H2O <=> L-Glutamate + Formamide (R02285, EC 3.5.3.8). Catalysed by formiminoglutamase: B1L02_15670.

Entner-Doudoroff pathway, glucose-6P => glyceraldehyde-3P + pyruvate (module M00008, complete in this genome):
1. beta-D-Glucose 6-phosphate <=> D-Glucono-1,5-lactone 6-phosphate. Reaction R02736 (zwf), as in step 1 of module M00004.
2. D-Glucono-1,5-lactone 6-phosphate <=> 6-Phospho-D-gluconate. Reaction R02035 (pgl), as in step 2 of module M00004.
3. 6-Phospho-D-gluconate <=> 2-Dehydro-3-deoxy-6-phospho-D-gluconate. 6-Phospho-D-gluconate <=> 2-Dehydro-3-deoxy-6-phospho-D-gluconate + H2O (R02036, EC 4.2.1.12). Catalysed by phosphogluconate dehydratase: B1L02_09655.
4. 2-Dehydro-3-deoxy-6-phospho-D-gluconate <=> D-Glyceraldehyde 3-phosphate + Pyruvate (R05605, EC 4.1.2.14). Catalysed by 2-dehydro-3-deoxyphosphogluconate aldolase / (4S)-4-hydroxy-2-oxoglutarate aldolase: B1L02_09650.

Glycine cleavage system (module M00621, complete in this genome):
1. Glycine + Lipoylprotein <=> [Protein]-S8-aminomethyldihydrolipoyllysine + CO2 (R03425, EC 1.4.4.2). Catalysed by glycine cleavage system P protein (glycine dehydrogenase): B1L02_13100.
2. [Protein]-S8-aminomethyldihydrolipoyllysine + Tetrahydrofolate <=> Dihydrolipoylprotein + 5,10-Methylenetetrahydrofolate + Ammonia (R04125, EC 2.1.2.10). Catalysed by glycine cleavage system T protein (aminomethyltransferase): gcvT (B1L02_13110).
3. Dihydrolipoylprotein <=> Lipoylprotein. Dihydrolipoylprotein + NAD+ <=> Lipoylprotein + NADH + H+ (R03815, EC 1.8.1.4). Catalysed by dihydrolipoyl dehydrogenase: lpdA, B1L02_21230.
4. From the substrate of step 2: Glycine + Tetrahydrofolate <=> Ammonia + 5,10-Methylenetetrahydrofolate. Glycine + Tetrahydrofolate + NAD+ <=> 5,10-Methylenetetrahydrofolate + Ammonia + CO2 + NADH + H+ (R01221, EC 1.4.1.27). Catalysed by glycine cleavage system P protein (glycine dehydrogenase): B1L02_13100; dihydrolipoyl dehydrogenase: lpdA, B1L02_21230; glycine cleavage system T protein (aminomethyltransferase): gcvT; glycine cleavage system H protein: gcvH (B1L02_13105).

Leucine biosynthesis, 2-oxoisovalerate => 2-oxoisocaproate (module M00432, complete in this genome):
1. 3-Methyl-2-oxobutanoic acid + Acetyl-CoA <=> alpha-Isopropylmalate. alpha-Isopropylmalate + CoA <=> Acetyl-CoA + 3-Methyl-2-oxobutanoic acid + H2O (R01213, EC 2.3.3.13). Catalysed by 2-isopropylmalate synthase: B1L02_00620.
2. alpha-Isopropylmalate => (2R,3S)-3-Isopropylmalate. alpha-Isopropylmalate <=> 2-Isopropylmaleate + H2O (R03968, EC 4.2.1.33). Catalysed by 3-isopropylmalate/(R)-2-methylmalate dehydratase large subunit: leuC (B1L02_00630); 3-isopropylmalate/(R)-2-methylmalate dehydratase small subunit: leuD (B1L02_00635). Then: (2R,3S)-3-Isopropylmalate <=> 2-Isopropylmaleate + H2O (R04001, EC 4.2.1.33). Catalysed by 3-isopropylmalate/(R)-2-methylmalate dehydratase large subunit: leuC; 3-isopropylmalate/(R)-2-methylmalate dehydratase small subunit: leuD.
3. (2R,3S)-3-Isopropylmalate <=> 4-Methyl-2-oxopentanoate. (2R,3S)-3-Isopropylmalate + NAD+ <=> (2S)-2-Isopropyl-3-oxosuccinate + NADH + H+ (R04426, EC 1.1.1.85). Catalysed by 3-isopropylmalate dehydrogenase: leuB (B1L02_00625). Then: 4-Methyl-2-oxopentanoate + CO2 <=> (2S)-2-Isopropyl-3-oxosuccinate (R01652). Non-enzymatic.

Fatty acid biosynthesis, initiation (module M00082, complete in this genome):
1. Acetyl-CoA <=> Malonyl-CoA. ATP + Acetyl-CoA + HCO3- <=> ADP + Orthophosphate + Malonyl-CoA (R00742, EC 6.4.1.2). Catalysed by acetyl-CoA carboxylase, biotin carboxylase subunit: accC (B1L02_15210); acetyl-CoA carboxylase carboxyl transferase subunit alpha: B1L02_05570; acetyl-CoA carboxylase carboxyl transferase subunit beta: B1L02_11345; acetyl-CoA carboxylase biotin carboxyl carrier protein: accB (B1L02_15205).
2. Malonyl-CoA <=> Malonyl-[acyl-carrier protein]. Malonyl-CoA + Acyl-carrier protein <=> CoA + Malonyl-[acyl-carrier protein] (R01626, EC 2.3.1.39). Catalysed by [acyl-carrier-protein] S-malonyltransferase: fabD (B1L02_06820).
3. From the substrate of step 1: Acetyl-CoA <=> Acetyl-[acyl-carrier protein]. Reaction R01624. No gene is listed for this step.
4. Acetyl-[acyl-carrier protein] + Malonyl-[acyl-carrier protein] <=> Acetoacetyl-[acp]. Reaction R04355 (B1L02_06210, fabF, B1L02_11420), as in step 1 of module M00083.
- Alternative to steps 3-4: Acetyl-CoA + Malonyl-[acyl-carrier protein] <=> Acetoacetyl-[acp]. Acetyl-CoA + Malonyl-[acyl-carrier protein] <=> Acetoacetyl-[acp] + CoA + CO2 (R10707, EC 2.3.1.180). Catalysed by 3-oxoacyl-[acyl-carrier-protein] synthase III: B1L02_14455, B1L02_19160.

dTDP-L-Rha biosynthesis, Glc-1P => dTDP-L-Rha (module M00793, complete in this genome):
1. D-Glucose 1-phosphate <=> dTDP-glucose. dTTP + D-Glucose 1-phosphate <=> Diphosphate + dTDP-glucose (R02328, EC 2.7.7.24). Catalysed by glucose-1-phosphate thymidylyltransferase: rfbA (B1L02_14540), rfbA (B1L02_14655).
2. dTDP-glucose <=> dTDP-4-oxo-6-deoxy-D-glucose. dTDP-glucose <=> dTDP-4-oxo-6-deoxy-D-glucose + H2O (R06513, EC 4.2.1.46). Catalysed by dTDP-glucose 4,6-dehydratase: B1L02_10965, rfbB (B1L02_14530), rfbB (B1L02_14660).
3. dTDP-4-oxo-6-deoxy-D-glucose <=> dTDP-4-dehydro-beta-L-rhamnose (R06514, EC 5.1.3.13). Catalysed by dTDP-4-dehydrorhamnose 3,5-epimerase: rfbC (B1L02_14535).
4. dTDP-4-dehydro-beta-L-rhamnose <=> dTDP-L-rhamnose. dTDP-L-rhamnose + NADP+ <=> dTDP-4-dehydro-beta-L-rhamnose + NADPH + H+ (R02777, EC 1.1.1.133). Catalysed by dTDP-4-dehydrorhamnose reductase: rfbD (B1L02_14525).

Lipoic acid biosynthesis, plants and bacteria, octanoyl-ACP => dihydrolipoyl-E2/H (module M00881, complete in this genome):
1. Octanoyl-[acp] <=> [Lipoyl-carrier protein E2]-N6-octanoyl-L-lysine. Octanoyl-[acp] + Lipoyl-carrier protein E2 <=> [Lipoyl-carrier protein E2]-N6-octanoyl-L-lysine + Acyl-carrier protein (R12427, EC 2.3.1.181). Catalysed by lipoyl(octanoyl) transferase: B1L02_03640.
2. [Lipoyl-carrier protein E2]-N6-octanoyl-L-lysine <=> Enzyme N6-(dihydrolipoyl)lysine. [Lipoyl-carrier protein E2]-N6-octanoyl-L-lysine + [Fe-S] cluster scaffold protein carrying a [4Fe-4S]2+ cluster + 2 S-Adenosyl-L-methionine + 2 Reduced [2Fe-2S] ferredoxin + 8 H+ <=> Enzyme N6-(dihydrolipoyl)lysine + [Fe-S] cluster scaffold protein + 2 Hydrogen sulfide + 4 Fe2+ + 2 L-Methionine + 2 5'-Deoxyadenosine + 2 Oxidized [2Fe-2S] ferredoxin (R12423, EC 2.8.1.8). Catalysed by lipoyl synthase: lipA (B1L02_03635).
3. From the substrate of step 1: Octanoyl-[acp] <=> [Glycine cleavage system H]-N6-octanoyl-L-lysine. Octanoyl-[acp] + Glycine cleavage system H <=> [Glycine cleavage system H]-N6-octanoyl-L-lysine + Acyl-carrier protein (R12428, EC 2.3.1.181). Catalysed by lipoyl(octanoyl) transferase: B1L02_03640.
4. [Glycine cleavage system H]-N6-octanoyl-L-lysine <=> Dihydrolipoylprotein. [Glycine cleavage system H]-N6-octanoyl-L-lysine + [Fe-S] cluster scaffold protein carrying a [4Fe-4S]2+ cluster + 2 S-Adenosyl-L-methionine + 2 Reduced [2Fe-2S] ferredoxin + 8 H+ <=> Dihydrolipoylprotein + [Fe-S] cluster scaffold protein + 2 Hydrogen sulfide + 4 Fe2+ + 2 L-Methionine + 2 5'-Deoxyadenosine + 2 Oxidized [2Fe-2S] ferredoxin (R12424, EC 2.8.1.8). Catalysed by lipoyl synthase: lipA.

Hydroxyproline degradation, trans-4-hydroxy-L-proline => 2-oxoglutarate (module M00948, complete in this genome):
1. Hydroxyproline <=> cis-4-Hydroxy-D-proline (R03296, EC 5.1.1.8). Catalysed by 4-hydroxyproline epimerase: B1L02_07715.
2. cis-4-Hydroxy-D-proline <=> 1-Pyrroline-4-hydroxy-2-carboxylate. cis-4-Hydroxy-D-proline + Acceptor <=> 1-Pyrroline-4-hydroxy-2-carboxylate + Reduced acceptor (R11428, EC 1.5.99.-). Catalysed by D-hydroxyproline dehydrogenase: B1L02_07705.
3. 1-Pyrroline-4-hydroxy-2-carboxylate <=> 2,5-Dioxopentanoate. 1-Pyrroline-4-hydroxy-2-carboxylate + H2O <=> 2,5-Dioxopentanoate + Ammonia (R02280, EC 3.5.4.22). Catalysed by 1-pyrroline-4-hydroxy-2-carboxylate deaminase: B1L02_07710.
4. 2,5-Dioxopentanoate <=> 2-Oxoglutarate. 2,5-Dioxopentanoate + NADP+ + H2O <=> 2-Oxoglutarate + NADPH + H+ (R00264, EC 1.2.1.26). Catalysed by 2,5-dioxopentanoate dehydrogenase: B1L02_07720.

Serine biosynthesis, glycerate-3P => serine (module M00020, complete in this genome):
1. 3-Phospho-D-glycerate <=> 3-Phosphonooxypyruvate. 3-Phospho-D-glycerate + NAD+ <=> 3-Phosphonooxypyruvate + NADH + H+ (R01513, EC 1.1.1.95). Catalysed by D-3-phosphoglycerate dehydrogenase / 2-oxoglutarate reductase: B1L02_03240.
2. 3-Phosphonooxypyruvate <=> O-Phospho-L-serine. O-Phospho-L-serine + 2-Oxoglutarate <=> 3-Phosphonooxypyruvate + L-Glutamate (R04173, EC 2.6.1.52). Catalysed by phosphoserine aminotransferase: B1L02_07975.
3. O-Phospho-L-serine <=> L-Serine. O-Phospho-L-serine + H2O <=> L-Serine + Orthophosphate (R00582, EC 3.1.3.3). Catalysed by phosphoserine phosphatase: serB (B1L02_13645).

Proline biosynthesis, glutamate => proline (module M00015, complete in this genome):
1. L-Glutamate <=> L-Glutamyl 5-phosphate. ATP + L-Glutamate <=> ADP + L-Glutamyl 5-phosphate (R00239, EC 2.7.2.11). Catalysed by glutamate 5-kinase: B1L02_13730, proB (B1L02_15950).
2. L-Glutamyl 5-phosphate <=> L-Glutamate 5-semialdehyde. L-Glutamate 5-semialdehyde + Orthophosphate + NADP+ <=> L-Glutamyl 5-phosphate + NADPH + H+ (R03313, EC 1.2.1.41). Catalysed by glutamate-5-semialdehyde dehydrogenase: B1L02_15945.
3. L-Glutamate 5-semialdehyde <=> (S)-1-Pyrroline-5-carboxylate. L-Glutamate 5-semialdehyde <=> (S)-1-Pyrroline-5-carboxylate + H2O (R03314). Non-enzymatic.
4. (S)-1-Pyrroline-5-carboxylate <=> L-Proline. L-Proline + NADP+ <=> (S)-1-Pyrroline-5-carboxylate + NADPH + H+ (R01251, EC 1.5.1.2). Catalysed by pyrroline-5-carboxylate reductase: B1L02_13885.

Betaine biosynthesis, choline => betaine (module M00555, complete in this genome):
1. Choline <=> Betaine aldehyde. Choline + Acceptor <=> Betaine aldehyde + Reduced acceptor (R01025, EC 1.1.99.1). Catalysed by choline dehydrogenase: betA (B1L02_20860).
2. Betaine aldehyde <=> Betaine. Betaine aldehyde + NAD+ + H2O <=> Betaine + NADH + 2 H+ (R02565, EC 1.2.1.8). Catalysed by betaine-aldehyde dehydrogenase: B1L02_20855. Alternatively: Betaine aldehyde + NADP+ + H2O <=> Betaine + NADPH + 2 H+ (R02566, EC 1.2.1.8). Catalysed by betaine-aldehyde dehydrogenase: B1L02_20855.

Phosphatidylethanolamine (PE) biosynthesis, PA => PS => PE (module M00093, complete in this genome):
1. Phosphatidate <=> CDP-diacylglycerol. CTP + Phosphatidate <=> Diphosphate + CDP-diacylglycerol (R01799, EC 2.7.7.41). Catalysed by phosphatidate cytidylyltransferase: B1L02_05515.
2. CDP-diacylglycerol <=> Phosphatidylserine. CDP-diacylglycerol + L-Serine <=> CMP + Phosphatidylserine (R01800, EC 2.7.8.8). Catalysed by CDP-diacylglycerol---serine O-phosphatidyltransferase: pssA (B1L02_09085).
3. Phosphatidylserine <=> Phosphatidylethanolamine. Phosphatidylserine <=> Phosphatidylethanolamine + CO2 (R02055, EC 4.1.1.65). Catalysed by phosphatidylserine decarboxylase: psd (B1L02_15410).

Arginine biosynthesis, ornithine => arginine (module M00844, complete in this genome):
1. Carbamoyl phosphate + L-Ornithine <=> L-Citrulline. Carbamoyl phosphate + L-Ornithine <=> Orthophosphate + L-Citrulline (R01398, EC 2.1.3.3). Catalysed by ornithine carbamoyltransferase: B1L02_16420.
2. L-Citrulline + L-Aspartate <=> N-(L-Arginino)succinate. ATP + L-Citrulline + L-Aspartate <=> AMP + Diphosphate + N-(L-Arginino)succinate (R01954, EC 6.3.4.5). Catalysed by argininosuccinate synthase: B1L02_16415.
3. N-(L-Arginino)succinate <=> L-Arginine + Fumarate. N-(L-Arginino)succinate <=> Fumarate + L-Arginine (R01086, EC 4.3.2.1). Catalysed by argininosuccinate lyase / amino-acid N-acetyltransferase: argH (B1L02_16410).

Cysteine biosynthesis, serine => cysteine (module M00021, complete in this genome):
1. L-Serine <=> O-Acetyl-L-serine. L-Serine + Acetyl-CoA <=> O-Acetyl-L-serine + CoA (R00586, EC 2.3.1.30). Catalysed by serine O-acetyltransferase: cysE (B1L02_02570).
2. O-Acetyl-L-serine + Hydrogen sulfide <=> L-Cysteine. O-Acetyl-L-serine + Hydrogen sulfide <=> L-Cysteine + Acetate (R00897, EC 2.5.1.47). Catalysed by cysteine synthase: cysK (B1L02_09925).

Glutathione biosynthesis, glutamate => glutathione (module M00118, complete in this genome):
1. L-Glutamate <=> gamma-L-Glutamyl-L-cysteine. ATP + L-Glutamate + L-Cysteine <=> ADP + Orthophosphate + gamma-L-Glutamyl-L-cysteine (R00894, EC 6.3.2.2). Catalysed by glutamate---cysteine ligase: B1L02_04890.
2. gamma-L-Glutamyl-L-cysteine <=> Glutathione. ATP + gamma-L-Glutamyl-L-cysteine + Glycine <=> ADP + Orthophosphate + Glutathione (R00497, EC 6.3.2.3). Catalysed by glutathione synthase: B1L02_03465, B1L02_13845.

Phosphate acetyltransferase-acetate kinase pathway, acetyl-CoA => acetate (module M00579, complete in this genome):
1. Acetyl-CoA <=> Acetyl phosphate. Acetyl-CoA + Orthophosphate <=> CoA + Acetyl phosphate (R00230, EC 2.3.1.8). Catalysed by phosphate acetyltransferase: B1L02_06520.
2. Acetyl phosphate <=> Acetate. ATP + Acetate <=> ADP + Acetyl phosphate (R00315, EC 2.7.2.1). Catalysed by acetate kinase: B1L02_06525.

Proline degradation, proline => glutamate (module M00970, complete in this genome):
1. L-Proline <=> (S)-1-Pyrroline-5-carboxylate. L-Proline + Quinone <=> (S)-1-Pyrroline-5-carboxylate + Hydroquinone (R01253, EC 1.5.5.2). Catalysed by RHH-type transcriptional regulator, proline utilization regulon repressor / proline dehydrogenase / delta 1-pyrroline-5-carboxylate dehydrogenase: putA (B1L02_03800).
2. (S)-1-Pyrroline-5-carboxylate <=> L-Glutamate 5-semialdehyde. L-Glutamate 5-semialdehyde <=> (S)-1-Pyrroline-5-carboxylate + H2O (R03314). Non-enzymatic.
3. L-Glutamate 5-semialdehyde <=> L-Glutamate. L-Glutamate 5-semialdehyde + NADP+ + H2O <=> L-Glutamate + NADPH + H+ (R13148, EC 1.2.1.88). Catalysed by RHH-type transcriptional regulator, proline utilization regulon repressor / proline dehydrogenase / delta 1-pyrroline-5-carboxylate dehydrogenase: putA.

UDP-ManNAcA biosynthesis, UDP-GlcNAc => UDP-ManNAcA (module M01014, complete in this genome):
1. UDP-N-acetyl-alpha-D-glucosamine <=> UDP-N-acetyl-D-mannosamine (R00420, EC 5.1.3.14). Catalysed by UDP-N-acetylglucosamine 2-epimerase (non-hydrolysing): B1L02_14550.
2. UDP-N-acetyl-D-mannosamine <=> UDP-N-acetyl-D-mannosaminouronate. UDP-N-acetyl-D-mannosamine + 2 NAD+ + H2O <=> UDP-N-acetyl-D-mannosaminouronate + 2 NADH + 2 H+ (R03317, EC 1.1.1.336). Catalysed by UDP-N-acetyl-D-mannosaminuronic acid dehydrogenase: B1L02_14545.

Reductive pentose phosphate cycle (Calvin cycle) (module M00165, partly present):
1. CO2 + D-Ribulose 1,5-bisphosphate <=> 3-Phospho-D-glycerate. Reaction R00024. No gene is listed for this step.
2. 3-Phospho-D-glycerate <=> 3-Phospho-D-glyceroyl phosphate. Reaction R01512 (pgk), as in step 7 of module M00001.
3. 3-Phospho-D-glyceroyl phosphate <=> D-Glyceraldehyde 3-phosphate. Reaction R01061 (gap), as in step 6 of module M00001.
4. D-Glyceraldehyde 3-phosphate <=> Glycerone phosphate. Reaction R01015 (B1L02_06360), as in step 5 of module M00001.
5. D-Glyceraldehyde 3-phosphate + Glycerone phosphate <=> D-Fructose 1,6-bisphosphate. Reaction R01068 (B1L02_02035), as in step 4 of module M00001.
6. D-Fructose 1,6-bisphosphate <=> D-Fructose 6-phosphate. Reaction R00762 (B1L02_16445), as in step 8 of module M00003.
7. D-Fructose 6-phosphate + D-Glyceraldehyde 3-phosphate <=> D-Erythrose 4-phosphate + D-Xylulose 5-phosphate. Reaction R01067 (tkt, B1L02_10995), as in step 8 of module M00004.
8. D-Erythrose 4-phosphate + Glycerone phosphate <=> Sedoheptulose 1,7-bisphosphate. Sedoheptulose 1,7-bisphosphate <=> Glycerone phosphate + D-Erythrose 4-phosphate (R01829, EC 4.1.2.13). Catalysed by fructose-bisphosphate aldolase, class II: B1L02_02035.
9. From the product of step 7: D-Erythrose 4-phosphate + D-Fructose 6-phosphate <=> Sedoheptulose 7-phosphate + D-Glyceraldehyde 3-phosphate. Reaction R08575 (tal), as in step 7 of module M00004.
10. From the product of step 8: Sedoheptulose 1,7-bisphosphate <=> Sedoheptulose 7-phosphate. Reaction R01845. No gene is listed for this step.
11. Sedoheptulose 7-phosphate + D-Glyceraldehyde 3-phosphate <=> D-Ribose 5-phosphate + D-Xylulose 5-phosphate. Reaction R01641 (tkt, B1L02_10995), as in step 6 of module M00004.
12. D-Ribose 5-phosphate <=> D-Ribulose 5-phosphate. Reaction R01056 (B1L02_03245), as in step 5 of module M00004.
13. From the product of step 11: D-Xylulose 5-phosphate <=> D-Ribulose 5-phosphate. Reaction R01529 (B1L02_15530), as in step 4 of module M00004.
14. D-Ribulose 5-phosphate <=> D-Ribulose 1,5-bisphosphate. ATP + D-Ribulose 5-phosphate <=> ADP + D-Ribulose 1,5-bisphosphate (R01523, EC 2.7.1.19). Catalysed by phosphoribulokinase: B1L02_15025.

Methionine salvage pathway (module M00034, partly present):
1. L-Methionine <=> S-Adenosyl-L-methionine. Orthophosphate + Diphosphate + S-Adenosyl-L-methionine <=> ATP + L-Methionine + H2O (R00177, EC 2.5.1.6). Catalysed by S-adenosylmethionine synthetase: B1L02_00375, B1L02_02810.
2. S-Adenosyl-L-methionine <=> S-Adenosylmethioninamine. Reaction R00178 (B1L02_15480), as in step 3 of module M00133.
3. S-Adenosylmethioninamine <=> 5'-Methylthioadenosine. Reaction R01920 (B1L02_03750, B1L02_17485), as in step 4 of module M00133.
4. 5'-Methylthioadenosine <=> 5-Methylthio-D-ribose. 5'-Methylthioadenosine + H2O <=> Adenine + 5-Methylthio-D-ribose (R01401, EC 3.2.2.9). Catalysed by adenosylhomocysteine nucleosidase: B1L02_13565.
5. 5-Methylthio-D-ribose <=> S-Methyl-5-thio-D-ribose 1-phosphate. ATP + 5-Methylthio-D-ribose <=> ADP + S-Methyl-5-thio-D-ribose 1-phosphate (R04143, EC 2.7.1.100). Catalysed by 5-methylthioribose kinase: mtnK (B1L02_17595).
- Alternative to steps 4-5: 5'-Methylthioadenosine <=> S-Methyl-5-thio-D-ribose 1-phosphate. 5'-Methylthioadenosine + Orthophosphate <=> Adenine + S-Methyl-5-thio-D-ribose 1-phosphate (R01402, EC 2.4.2.28). Catalysed by purine-nucleoside/S-methyl-5'-thioadenosine phosphorylase / adenosine deaminase: B1L02_04875.
6. S-Methyl-5-thio-D-ribose 1-phosphate <=> S-Methyl-5-thio-D-ribulose 1-phosphate (R04420, EC 5.3.1.23). Catalysed by methylthioribose-1-phosphate isomerase: mtnA (B1L02_17590).
7. S-Methyl-5-thio-D-ribulose 1-phosphate <=> 2,3-Diketo-5-methylthiopentyl-1-phosphate. S-Methyl-5-thio-D-ribulose 1-phosphate <=> 2,3-Diketo-5-methylthiopentyl-1-phosphate + H2O (R07392, EC 4.2.1.109). Catalysed by methylthioribulose-1-phosphate dehydratase: B1L02_17555.
8. 2,3-Diketo-5-methylthiopentyl-1-phosphate <=> 2-Hydroxy-3-keto-5-methylthiopentenyl-1-phosphate. Reaction R07393. No gene is listed for this step.
9. 2-Hydroxy-3-keto-5-methylthiopentenyl-1-phosphate <=> 1,2-Dihydroxy-5-(methylthio)pent-1-en-3-one. Reaction R07394. No gene is listed for this step.
- Alternative to steps 8-9: 2,3-Diketo-5-methylthiopentyl-1-phosphate <=> 1,2-Dihydroxy-5-(methylthio)pent-1-en-3-one. 2,3-Diketo-5-methylthiopentyl-1-phosphate + H2O <=> 1,2-Dihydroxy-5-(methylthio)pent-1-en-3-one + Orthophosphate (R07395, EC 3.1.3.77). Catalysed by enolase-phosphatase E1: mtnC (B1L02_17560).
10. 1,2-Dihydroxy-5-(methylthio)pent-1-en-3-one <=> 4-Methylthio-2-oxobutanoic acid. 1,2-Dihydroxy-5-(methylthio)pent-1-en-3-one + Oxygen <=> 4-Methylthio-2-oxobutanoic acid + Formate (R07364, EC 1.13.11.54). Catalysed by 1,2-dihydroxy-3-keto-5-methylthiopentene dioxygenase: B1L02_17565.
11. 4-Methylthio-2-oxobutanoic acid => L-Methionine. Reaction R07396 or R12507. No gene is listed for this step.

Methionine biosynthesis, aspartate => homoserine => methionine (module M00017, partly present):
1. L-Aspartate <=> 4-Phospho-L-aspartate. Reaction R00480 (B1L02_04010, B1L02_09490, B1L02_03530, B1L02_23375, B1L02_15595), as in step 1 of module M00016.
2. 4-Phospho-L-aspartate <=> L-Aspartate 4-semialdehyde. Reaction R02291 (B1L02_11360, asd), as in step 2 of module M00016.
3. L-Aspartate 4-semialdehyde <=> L-Homoserine. Reaction R01773 (B1L02_03530, B1L02_23375, B1L02_15595), as in step 3 of module M00018. Alternatively: Reaction R01775 (B1L02_03530, B1L02_23375, B1L02_15595), as in step 3 of module M00018.
4. L-Homoserine <=> O-Succinyl-L-homoserine. Succinyl-CoA + L-Homoserine <=> CoA + O-Succinyl-L-homoserine (R01777, EC 2.3.1.46). Catalysed by homoserine O-acetyltransferase/O-succinyltransferase: B1L02_01180; homoserine O-succinyltransferase/O-acetyltransferase: B1L02_11630.
5. O-Succinyl-L-homoserine <=> L-Cystathionine. Reaction R03260. No gene is listed for this step.
6. From the product of step 3: L-Homoserine <=> O-Phospho-L-homoserine. Reaction R01771 (B1L02_03535), as in step 4 of module M00018.
7. O-Phospho-L-homoserine <=> L-Cystathionine. Reaction R13363. No gene is listed for this step.
8. L-Cystathionine <=> L-Homocysteine. L-Cystathionine + H2O <=> L-Homocysteine + Ammonia + Pyruvate (R01286, EC 4.4.1.13). Catalysed by cysteine-S-conjugate beta-lyase: B1L02_09570.
9. L-Homocysteine <=> L-Methionine. 5-Methyltetrahydrofolate + L-Homocysteine <=> Tetrahydrofolate + L-Methionine (R00946, EC 2.1.1.13). Catalysed by 5-methyltetrahydrofolate--homocysteine methyltransferase: B1L02_11620. Alternatively: 5-Methyltetrahydropteroyltri-L-glutamate + L-Homocysteine <=> Tetrahydropteroyltri-L-glutamate + L-Methionine (R04405, EC 2.1.1.14). Catalysed by 5-methyltetrahydropteroyltriglutamate--homocysteine methyltransferase: B1L02_04570, B1L02_22175.

KDO2-lipid A biosynthesis, Raetz pathway, LpxL-LpxM type (module M00060, partly present):
1. UDP-N-acetyl-alpha-D-glucosamine <=> UDP-3-O-(3-hydroxytetradecanoyl)-N-acetylglucosamine. (3R)-3-Hydroxytetradecanoyl-[acyl-carrier protein] + UDP-N-acetyl-alpha-D-glucosamine <=> Acyl-carrier protein + UDP-3-O-(3-hydroxytetradecanoyl)-N-acetylglucosamine (R04567, EC 2.3.1.129). Catalysed by UDP-N-acetylglucosamine acyltransferase: B1L02_05550.
2. UDP-3-O-(3-hydroxytetradecanoyl)-N-acetylglucosamine <=> UDP-3-O-(3-hydroxytetradecanoyl)-D-glucosamine. UDP-3-O-(3-hydroxytetradecanoyl)-N-acetylglucosamine + H2O <=> UDP-3-O-(3-hydroxytetradecanoyl)-D-glucosamine + Acetate (R04587, EC 3.5.1.108). Catalysed by UDP-3-O-[3-hydroxymyristoyl] N-acetylglucosamine deacetylase: B1L02_14820.
3. UDP-3-O-(3-hydroxytetradecanoyl)-D-glucosamine <=> UDP-2,3-bis(3-hydroxytetradecanoyl)glucosamine. UDP-3-O-(3-hydroxytetradecanoyl)-D-glucosamine + (3R)-3-Hydroxytetradecanoyl-[acyl-carrier protein] <=> UDP-2,3-bis(3-hydroxytetradecanoyl)glucosamine + Acyl-carrier protein (R04550, EC 2.3.1.191). Catalysed by UDP-3-O-[3-hydroxymyristoyl] glucosamine N-acyltransferase: B1L02_05540.
4. UDP-2,3-bis(3-hydroxytetradecanoyl)glucosamine <=> Lipid X. UDP-2,3-bis(3-hydroxytetradecanoyl)glucosamine + H2O <=> UMP + Lipid X (R04549, EC 3.6.1.54). Catalysed by UDP-2,3-diacylglucosamine hydrolase: B1L02_05335.
5. UDP-2,3-bis(3-hydroxytetradecanoyl)glucosamine + Lipid X <=> Lipid A disaccharide. UDP-2,3-bis(3-hydroxytetradecanoyl)glucosamine + Lipid X <=> UDP + Lipid A disaccharide (R04606, EC 2.4.1.182). Catalysed by lipid-A-disaccharide synthase: B1L02_05555.
6. Lipid A disaccharide <=> 2,3,2'3'-Tetrakis(3-hydroxytetradecanoyl)-D-glucosaminyl-1,6-beta-D-glucosamine 1,4'-bisphosphate. ATP + Lipid A disaccharide <=> ADP + 2,3,2'3'-Tetrakis(3-hydroxytetradecanoyl)-D-glucosaminyl-1,6-beta-D-glucosamine 1,4'-bisphosphate (R04657, EC 2.7.1.130). Catalysed by tetraacyldisaccharide 4'-kinase: B1L02_07610.
7. 2,3,2'3'-Tetrakis(3-hydroxytetradecanoyl)-D-glucosaminyl-1,6-beta-D-glucosamine 1,4'-bisphosphate <=> 3-Deoxy-D-manno-octulosonyl-lipid IV(A). 2,3,2'3'-Tetrakis(3-hydroxytetradecanoyl)-D-glucosaminyl-1,6-beta-D-glucosamine 1,4'-bisphosphate + CMP-3-deoxy-D-manno-octulosonate <=> 3-Deoxy-D-manno-octulosonyl-lipid IV(A) + CMP (R04658, EC 2.4.99.12). Catalysed by 3-deoxy-D-manno-octulosonic-acid transferase: B1L02_02430, B1L02_18005.
8. 3-Deoxy-D-manno-octulosonyl-lipid IV(A) <=> KDO2-lipid IVA. 3-Deoxy-D-manno-octulosonyl-lipid IV(A) + CMP-3-deoxy-D-manno-octulosonate <=> KDO2-lipid IVA + CMP (R05074, EC 2.4.99.13). Catalysed by 3-deoxy-D-manno-octulosonic-acid transferase: B1L02_02430, B1L02_18005.
9. KDO2-lipid IVA <=> Lauroyl-KDO2-lipid IV(A). Reaction R05146. No gene is listed for this step.
10. Lauroyl-KDO2-lipid IV(A) <=> KDO2-lipid A. Reaction R05075. No gene is listed for this step.

Cobalamin biosynthesis, cobyrinate a,c-diamide => cobalamin (module M00122, partly present):
1. Cob(II)yrinate a,c diamide <=> Adenosyl cobyrinate a,c diamide. 2 ATP + 2 Cob(II)yrinate a,c diamide + [Reduced NADPH---hemoprotein reductase] <=> 2 Triphosphate + 2 Adenosyl cobyrinate a,c diamide + [Oxidized NADPH---hemoprotein reductase] (R12184, EC 2.5.1.17). Catalysed by cob(I)alamin adenosyltransferase: cobO (B1L02_03425).
2. Adenosyl cobyrinate a,c diamide <=> Adenosyl cobyrinate hexaamide. Adenosyl cobyrinate a,c diamide + 4 L-Glutamine + 4 ATP + 4 H2O <=> Adenosyl cobyrinate hexaamide + 4 L-Glutamate + 4 Orthophosphate + 4 ADP (R05225, EC 6.3.5.10). Catalysed by adenosylcobyric acid synthase: B1L02_03420.
